TCA cycle VIII (Chlamydia) in Flavonifractor plautii
Subsystem of YL31 (AGStecher/OMM12-Resource), a genome-scale metabolic model of Flavonifractor plautii. It holds 16 reactions and 6 genes.

reaction | equation | compartment | EC | gene rule | PMID
rxn00260_c0: L-Aspartate:2-oxoglutarate aminotransferase | 2-Oxoglutarate + L-Aspartate <-> L-Glutamate + Oxaloacetate | cytosol | 2.6.1.1 | QQR05048_1 or QQR07658_1 | -
rxn00493_c0: L-Phenylalanine:2-oxoglutarate aminotransferase | 2-Oxoglutarate + L-Phenylalanine <-> L-Glutamate + Phenylpyruvate | cytosol | 2.6.1.1, 2.6.1.57, 2.6.1.27 | QQR05048_1 or QQR07658_1 | -
rxn00527_c0: L-Tyrosine:2-oxoglutarate aminotransferase | 2-Oxoglutarate + L-Tyrosine <-> L-Glutamate + p-hydroxyphenylpyruvate | cytosol | 2.6.1.1 | QQR05048_1 or QQR07658_1 | -
rxn00647_c0: L-Cysteine:2-oxoglutarate aminotransferase | 2-Oxoglutarate + L-Cysteine <-> L-Glutamate + Mercaptopyruvate | cytosol | 2.6.1.1 | QQR05048_1 or QQR07658_1 | -
rxn01757_c0: L-Cysteate:2-oxoglutarate aminotransferase | 2-Oxoglutarate + L-Cysteate <-> L-Glutamate + 3-Sulfopyruvate | cytosol | 2.6.1.1 | QQR05048_1 or QQR07658_1 | -
rxn01906_c0: 3-Sulfino-L-alanine:2-oxoglutarate aminotransferase | 2-Oxoglutarate + 3-Sulfinoalanine <-> L-Glutamate + 3-Sulfinopyruvate | cytosol | 2.6.1.1 | QQR05048_1 or QQR07658_1 | -
rxn15507_c0: L-erythro-4-Hydroxyglutamate:2-oxoglutarate aminotransferase | 2-Oxoglutarate + (2S,4R)-2-amino-4-hydroxypentanedioate <-> L-Glutamate + (2R)-2-hydroxy-4-oxopentanedioate | cytosol | 2.6.1.1 | QQR05048_1 or QQR07658_1 | -
rxn00799_c0: (S)-malate hydro-lyase (fumarate-forming) | L-Malate <-> H2O + Fumarate | cytosol | 4.2.1.2 | QQR04699_1 or QQR07463_1 or QQR07523_1 | -
rxn08527_c0: fumarate reductase | Fumarate + Menaquinol 8 -> Succinate + Menaquinone 8 | cytosol | 1.3.5.1 | QQR05997_1 | -
rxn00285_c0: Succinate:CoA ligase (ADP-forming) | ATP + CoA + Succinate <-> Phosphate + ADP + Succinyl-CoA | cytosol | 6.2.1.5 | - | -
rxn09272_c0: fumarate reductase complex (i.e. FRD, involved in anaerobic respiration, repressed in aerobic respiration) | Succinate + Ubiquinone-8 -> Fumarate + Ubiquinol-8 | cytosol | 1.3.5.1 | - | -
rxn08528_c0: fumarate reductase | Fumarate + 2-Demethylmenaquinol 8 -> Succinate + 2-Demethylmenaquinone 8 | cytosol | 1.3.5.1 | QQR05997_1 | -
rxn09417_c0: Succinic dehydrogenase | Succinate + Ubiquinone-6 -> Fumarate + Ubiquinol-6 | cytosol | 1.3.5.1 | - | -
rxn13706_c0: succinate dehydrogenase (menaquinol 7:0 proton) | Fumarate [cytosol] + mql7 [extracellular space] <-> Succinate [cytosol] + Menaquinone 7 [extracellular space] | several | 1.3.5.1 | QQR05997_1 | -
rxn13707_c0: succinate dehydrogenase (methylmenaquinol 7: 0proton) | Fumarate [cytosol] + methymenaquinol 7 [extracellular space] -> Succinate [cytosol] + methylmenaquinone 7 [extracellular space] | several | 1.3.5.1 | QQR05997_1 | -
rxn01731_c0: Itaconate:CoA ligase (ADP-forming) | H+ + ATP + CoA + Itaconate <-> Phosphate + ADP + Itaconyl-CoA | cytosol | 6.2.1.5 | - | -